Organism: Bacteroides sp. 2_2_4
Category: Metabolite Pathway / Metabolic
Propagated by homology from SMP0001058

Description:
Phospholipids are membrane components in E. coli. The major phospholipids of E. coli are phosphatidylethanolamine, phosphatidylglycerol, and cardiolipin. All phospholipids contain sn-glycerol-3-phosphate esterified with fatty acids at the sn-1 and sn-2 positions. The reaction starts from a glycerone phosphate (dihydroxyacetone phosphate) produced in glycolysis. The glycerone phosphate is transformed into an sn-glycerol 3-phosphate (glycerol 3 phosphate) by NADPH-driven glycerol-3-phosphate dehydrogenase. sn-Glycerol 3-phosphate is transformed to a 1-acyl-sn-glycerol 3-phosphate (lysophosphatidic acid). This can be achieved by an sn-glycerol-3-phosphate acyltransferase that interacts either with a long-chain acyl-CoA or with an acyl-[acp]. The 1-acyl-sn-glycerol 3-phosphate is transformed into a 1,2-diacyl-sn-glycerol 3-phosphate (phosphatidic acid) through a 1-acylglycerol-3-phosphate O-acyltransferase. This compound is then converted into a CPD-diacylglycerol through a CTP phosphatidate cytididyltransferase. CPD-diacylglycerol can be transformed either into an L-1-phosphatidylserine or an L-1-phosphatidylglycerol-phosphate through a phosphatidylserine synthase or a phosphatidylglycerophosphate synthase, respectively. The L-1-phosphatidylserine transforms into L-1-phosphatidylethanolamine through a phosphatidylserine decarboxylase. On the other hand, L-1-phosphatidylglycerol-phosphate gets transformed into an L-1-phosphatidyl-glycerol through a phosphatidylglycerophosphatase. These 2 products combine to produce a cardiolipin and an ethanolamine. The L-1 phosphatidyl-glycerol can also interact with cardiolipin synthase resulting in a glycerol and a cardiolipin.

Reactions among these elements:
1. PG(18:1(9Z)/14:0) + PG(14:0/16:1(9Z)) => Glycerol + CL(14:0/16:1(9Z)/18:1(9Z)/14:0); catalysed by cardiolipin synthase
2. LysoPA(14:0/0:0) + Palmitoleyl-CoA => Coenzyme A + PA(14:0/16:1(9Z)); catalysed by 1-Acyl-sn-glycerol-3-phosphate acyltransferase
3. PA(14:0/16:1(9Z)) + Hydrogen Ion + Cytidine triphosphate => Pyrophosphate + CDP-DG(14:0/16:1(9Z)); catalysed by Phosphatidate cytidylyltransferase

Proteins:
Glycerol-3-phosphate dehydrogenase; 1-acyl-sn-glycerol-3-phosphate acyltransferase; Phosphatidate cytidylyltransferase; Cardiolipin synthase; Phosphatidylglycerophosphatase A; Pyruvate dehydrogenase

Genes in the diagram:
BSCG_03303, BSCG_00813, cdsA, BSCG_03400, BSCG_01943, BSCG_05808, BSCG_00646, pgpA, BSCG_04327

Metabolites:
acyl-[acp] ; a holo-[acyl-carrier protein]; Carbon dioxide; CDP-DG(14:0/16:1(9Z)); CDP-DG(18:1(9Z)/14:0); CL(14:0/16:1(9Z)/18:1(9Z)/14:0); Coenzyme A; Cytidine monophosphate; Cytidine triphosphate; Dihydroxyacetone phosphate; Ethanolamine; Glycerol; Glycerol 3-phosphate; Hydrogen Ion; L-Serine; LysoPA(14:0/0:0); NADP; NADPH; PA(14:0/16:1(9Z)); Palmitoleyl-CoA; PE(14:0/16:1(9Z)); PG(14:0/16:1(9Z)); PG(18:1(9Z)/14:0); PGP(18:1(9Z)/14:0); Phosphate; Protein; PS(14:0/16:1(9Z)); Pyrophosphate; Tetradecanoyl-CoA ; Water

Pathway: Phospholipid Biosynthesis CL(14:0/16:1(9Z)/18:1(9Z)/14:0) (SMP0585247, PW621428)